One subsystem of Path2Models BMID000000140409, a genome-scale metabolic model of Shewanella oneidensis (strain MR-1): 10 reactions and 13 genes.
The model assigns no subsystems; reactions are grouped by the KEGG pathway of their KEGG reaction, so a group may be only a fragment of its pathway. Arrows are two-way because the pipeline did not curate directions.

reaction | equation | compartment | EC | gene rule | PMID
4-aminobutanal:NAD+ 1-oxidoreductase | H2O + 4-ammoniobutanal + NAD(+) <-> 2 H(+) + NADH(2-) + 4-aminobutanoate | intracellular | 1.2.1.-, 1.2.1.19, 1.2.1.3 | SO_4480 | -
3-Oxopropanoate:NAD+ oxidoreductase (decarboxylating, CoA-acetylating) | CoA + 3-oxopropanoate + NAD(+) <-> NADH(2-) + CO(2) + acetyl-CoA(4-) | intracellular | 1.2.1.-, 1.2.1.18, 1.2.1.27 | SO_1678 or MetaCyc_GK2N_6170_MONOMER | -
3-Oxopropanoate:NADP+ oxidoreductase (decarboxylating, CoA-acetylating) | CO(2) + acetyl-CoA(4-) + NADPH <-> CoA + 3-oxopropanoate + NADP(+) | intracellular | 1.2.1.-, 1.2.1.18 | SO_1678 | -
L-Alanine:3-oxopropanoate aminotransferase | 3-oxopropanoate + L-alanine zwitterion <-> beta-alanine zwitterion + pyruvate | intracellular | 2.6.1.18 | SO_3497 or SO_1276 or MetaCyc_GK2N_7885_MONOMER | -
beta-alanine:2-oxoglutarate aminotransferase | 3-oxopropanoate + L-glutamate <-> beta-alanine zwitterion + 2-oxoglutarate | intracellular | 2.6.1.19, 2.6.1.55 | SO_1276 or SO_3497 or MetaCyc_GK2N_5807_MONOMER | -
(R)-Pantoate:beta-alanine ligase (AMP-forming) | H(+) + diphosphate(3-) + AMP + (R)-pantothenate <-> beta-alanine zwitterion + ATP + (R)-pantoate | intracellular | 6.3.2.1 | SO_0869 or MetaCyc_GK2N_5425_MONOMER | -
L-aspartate 1-carboxy-lyase (beta-alanine-forming) | H(+) + L-aspartate(1-) <-> CO(2) + beta-alanine zwitterion | intracellular | 4.1.1.11, 4.1.1.15 | SO_1769 | -
3-aminopropanal:NAD+ oxidoreductase | H2O + 3-ammoniopropanal + NAD(+) <-> 2 H(+) + NADH(2-) + beta-alanine zwitterion | intracellular | 1.2.1.-, 1.2.1.19, 1.2.1.3, 1.2.1.5, 1.2.1.8 | SO_4480 | -
S-adenosylmethioninamine:spermidine 3-aminopropyltransferase | H(+) + 5'-S-methyl-5'-thioadenosine + spermine(4+) <-> spermidine(3+) + S-adenosylmethioninaminium | intracellular | 2.5.1.16, 2.5.1.22 | SO_3763 | -
3-Hydroxypropionyl-CoA hydro-lyase | H2O + acryloyl-CoA(4-) <-> 3-hydroxypropanoyl-CoA(4-) | intracellular | 4.2.1.116, 4.2.1.17 | SO_0021 or SO_3088 | -

Genes: SO_4480, SO_3763, SO_0021, SO_3088, SO_1678, MetaCyc_GK2N_6170_MONOMER, SO_3497, SO_1276, MetaCyc_GK2N_7885_MONOMER, MetaCyc_GK2N_5807_MONOMER, SO_0869, MetaCyc_GK2N_5425_MONOMER, SO_1769

Subsystem: beta-Alanine metabolism